Cardiolipin Biosynthesis CL(20:2(11Z,14Z)/14:0/20:5(5Z,8Z,11Z,14Z,17Z)/14:0) (SMP0307294, PW312950)

Organism: Mus musculus
Category: Metabolite Pathway / Metabolic
Propagated by homology from PW230706

Description
Cardiolipin (CL) is an important component of the inner mitochondrial membrane where it constitutes about 20% of the total lipid composition. It is essential for the optimal function of numerous enzymes that are involved in mitochondrial energy metabolism (Wikipedia). Cardiolipin biosynthesis occurs mainly in the mitochondria, but there also exists an alternative synthesis route for CDP-diacylglycerol that takes place in the endoplasmic reticulum. This second route may supplement this pathway. All membrane-localized enzymes are coloured dark green in the image. First, dihydroxyacetone phosphate (or glycerone phosphate) from glycolysis is used by the cytosolic enzyme glycerol-3-phosphate dehydrogenase [NAD(+)] to synthesize sn-glycerol 3-phosphate. Second, the mitochondrial outer membrane enzyme glycerol-3-phosphate acyltransferase esterifies an acyl-group to the sn-1 position of sn-glycerol 3-phosphate to form 1-acyl-sn-glycerol 3-phosphate (lysophosphatidic acid or LPA). Third, the enzyme 1-acyl-sn-glycerol-3-phosphate acyltransferase converts LPA into phosphatidic acid (PA or 1,2-diacyl-sn-glycerol 3-phosphate) by esterifying an acyl-group to the sn-2 position of the glycerol backbone. PA is then transferred to the inner mitochondrial membrane to continue cardiolipin synthesis. Fourth, magnesium-dependent phosphatidate cytidylyltransferase catalyzes the conversion of PA into CDP-diacylglycerol. Fifth, CDP-diacylglycerol--glycerol-3-phosphate 3-phosphatidyltransferase synthesizes phosphatidylglycerophosphate (PGP). Sixth, phosphatidylglycerophosphatase and protein-tyrosine phosphatase dephosphorylates PGP to form phosphatidylglycerol (PG). Last, cardiolipin synthase catalyzes the synthesis of cardiolipin by transferring a phosphatidyl group from a second CDP-diacylglycerol to PG. It requires a divalent metal cation cofactor.

Proteins
Glycerol-3-phosphate dehydrogenase [NAD(+)], cytoplasmic (Gpd1, P13707); Glycerol-3-phosphate dehydrogenase [NAD(+)], cytoplasmic (Gpd1, Q5DTS5); 1-Acyl-sn-glycerol-3-phosphate acyltransferase epsilon (Agpat5, Q9D1E8); 1-acyl-sn-glycerol-3-phosphate acyltransferase epsilon (Agpat5, Q8CGN6); Phosphatidate cytidylyltransferase 2 (Cds2, Q99L43); Phosphatidate cytidylyltransferase 2 (Cds2, Q6NSU1); CDP-diacylglycerol--glycerol-3-phosphate 3-phosphatidyltransferase, mitochondrial (Pgs1, Q8BHF7); CDP-diacylglycerol--glycerol-3-phosphate 3-phosphatidyltransferase, mitochondrial (Pgs1, Q8R4R7); Phosphatidylglycerophosphatase and protein-tyrosine phosphatase 1 (Ptpmt1, Q66GT5); Phosphatidylglycerophosphatase and protein-tyrosine phosphatase 1 (Ptpmt1, Q9D622); Glycerol-3-phosphate acyltransferase; Cardiolipin synthase

Genes in the diagram
Gpam, Crls1

Metabolites
Coenzyme A; Cytidine monophosphate; Cytidine triphosphate; Dihydroxyacetone phosphate; Eicosadienoyl-CoA; Glycerol 3-phosphate; Hydrogen Ion; LysoPA(20:2(11Z,14Z)/0:0); NAD; NADH; PA(20:2(11Z,14Z)/14:0); PG(16:0/16:0); Phosphate; Pyrophosphate; Tetradecanoyl-CoA ; Water

Reactions among these elements
1. Dihydroxyacetone phosphate + NADH => Glycerol 3-phosphate + NAD; catalysed by Glycerol-3-phosphate dehydrogenase [NAD(+)], cytoplasmic (Gpd1)
2. Eicosadienoyl-CoA + Glycerol 3-phosphate => Coenzyme A + LysoPA(20:2(11Z,14Z)/0:0); catalysed by Glycerol-3-phosphate acyltransferase (Gpam)

References
PMID 3027100, PMID 3755721, PMID 3015943, PMID 1721057, PMID 16682971, PMID 16141072